KBase model GCF_000014185.1: Nicotinate and nicotinamide metabolism
Organism: Rubrobacter xylanophilus DSM 9941
14 reactions and 14 genes.
The model file names no subsystems; reactions are grouped by the subsystem or pathway that their identifiers have in BiGG, VMH, KEGG or MetaCyc, so a group may be only a fragment of its pathway.

- H2O + Nicotinamide ribonucleotide -> Phosphate + N-Ribosylnicotinamide in the cytosol. Nicotinamide ribonucleotide phosphohydrolase (EC 3.1.3.5), encoded by RXYL_RS01540.
- Phosphate + N-Ribosylnicotinamide <-> H+ + Nicotinamide + Ribose 1-phosphate in the cytosol. N-Ribosylnicotinamide:orthophosphate ribosyltransferase (EC 2.4.2.1), encoded by RXYL_RS04580 and RXYL_RS03015.
- H2O + Nicotinamide -> NH3 + Niacin in the cytosol. Nicotinamide amidohydrolase (EC 3.5.1.19, 3.5.1.4), encoded by RXYL_RS00730.
- Phosphate + Nicotinate D-ribonucleoside <-> H+ + Niacin + Ribose 1-phosphate in the cytosol. Nicotinate D-ribonucleoside:orthophosphate ribosyltransferase (EC 2.4.2.1), encoded by RXYL_RS04580 and RXYL_RS03015.
- PPi + Nicotinate ribonucleotide <-> PRPP + Niacin in the cytosol. Nicotinate D-ribonucleotide:diphosphate phosphoribosyltransferase (EC 2.4.2.11), encoded by RXYL_RS06435.
- H+ + PRPP + Quinolinate -> CO2 + PPi + Nicotinate ribonucleotide in the cytosol. Nicotinate-nucleotide:pyrophosphate phosphoribosyltransferase (carboxylating) (EC 2.4.2.19), encoded by RXYL_RS00545.
- H2O + Nicotinate ribonucleotide -> Phosphate + Nicotinate D-ribonucleoside in the cytosol. Nicotinate D-ribonucleotide phosphohydrolase (EC 3.1.3.5), encoded by RXYL_RS01540.
- ATP + Nicotinate ribonucleotide <-> PPi + Deamido-NAD in the cytosol. ATP:nicotinamide-nucleotide adenylyltransferase (EC 2.7.7.1, 2.7.7.18), encoded by RXYL_RS07755.
- H2O + ATP + L-Glutamine + Deamido-NAD -> NAD + PPi + AMP + L-Glutamate + 2 H+ in the cytosol. Deamido-NAD+:L-glutamine amido-ligase (AMP-forming) (EC 6.3.5.1), encoded by RXYL_RS13795.
- ATP + NH3 + Deamido-NAD -> NAD + PPi + AMP + 2 H+ in the cytosol. deamido-NAD+:ammonia ligase (AMP-forming) (EC 6.3.1.5, 6.3.5.1), encoded by RXYL_RS13795.
- NAD + NADPH <-> NADH + NADP in the cytosol. NADPH:NAD+ oxidoreductase (B-specific) (EC 1.6.1.1, 1.6.1.2, 1.6.1.3), encoded by (RXYL_RS16820 and RXYL_RS14695) or RXYL_RS14700.
- ATP + NAD <-> NADP + ADP + H+ in the cytosol. ATP:NAD+ 2'-phosphotransferase (EC 2.7.1.23), encoded by RXYL_RS07400.
- O2 + L-Aspartate -> H2O2 + H+ + Iminoaspartate in the cytosol. L-aspartate:oxygen oxidoreductase (EC 1.4.3.16), encoded by RXYL_RS00550.
- Glycerone-phosphate + Iminoaspartate -> 2 H2O + Phosphate + Quinolinate in the cytosol. glycerone phosphate:iminosuccinate alkyltransferase (cyclizing) (EC 2.5.1.72), encoded by RXYL_RS00540.

Genes: RXYL_RS00540, RXYL_RS01540, RXYL_RS13795, RXYL_RS00545, RXYL_RS00730, RXYL_RS07755, RXYL_RS04580, RXYL_RS03015, RXYL_RS16820, RXYL_RS14695, RXYL_RS14700, RXYL_RS06435, RXYL_RS07400, RXYL_RS00550